A KEGG organism pathway
Organism: Leifsonia shinshuensis (Prokaryotes > Bacteria > Actinomycetota > Leifsonia)
The steps and any description are KEGG's general ones. This genome's genes are matched to them by orthology.
Only part of this genome's gene assignments is listed here. (part 1 of 7)

[Reaction sequence 1]
1) Acetyl-CoA + Oxaloacetate <=> Citrate. Citrate + CoA <=> Acetyl-CoA + H2O + Oxaloacetate (R00351, EC 2.3.3.1, 2.3.3.5). Catalysed by citrate synthase: F1C12_00800, F1C12_01100, F1C12_01105; 2-methylcitrate synthase: F1C12_13690.
2) Citrate <=> Isocitrate. Citrate <=> cis-Aconitate + H2O (R01325, EC 4.2.1.3). Catalysed by aconitate hydratase: acnA (F1C12_01835). Then: Isocitrate <=> cis-Aconitate + H2O (R01900, EC 4.2.1.3). Catalysed by aconitate hydratase: acnA. Alternatively: Citrate <=> Isocitrate (R01324, EC 4.2.1.3). Catalysed by aconitate hydratase: acnA.
3) Isocitrate <=> 2-Oxoglutarate. Isocitrate + NADP+ <=> Oxalosuccinate + NADPH + H+ (R01899, EC 1.1.1.42). Catalysed by isocitrate dehydrogenase: F1C12_19935. Then: Oxalosuccinate <=> 2-Oxoglutarate + CO2 (R00268, EC 1.1.1.42). Catalysed by isocitrate dehydrogenase: F1C12_19935. Alternatively: Isocitrate + NADP+ <=> 2-Oxoglutarate + CO2 + NADPH + H+ (R00267, EC 1.1.1.42). Catalysed by isocitrate dehydrogenase: F1C12_19935.
4) 2-Oxoglutarate + Enzyme N6-(lipoyl)lysine => [Dihydrolipoyllysine-residue succinyltransferase] S-succinyldihydrolipoyllysine. 2-Oxoglutarate + Thiamin diphosphate <=> 3-Carboxy-1-hydroxypropyl-ThPP + CO2 (R00621, EC 1.2.4.2). Catalysed by multifunctional 2-oxoglutarate metabolism enzyme: F1C12_07755. Then: 3-Carboxy-1-hydroxypropyl-ThPP + Enzyme N6-(lipoyl)lysine <=> [Dihydrolipoyllysine-residue succinyltransferase] S-succinyldihydrolipoyllysine + Thiamin diphosphate (R03316, EC 1.2.4.2). Catalysed by multifunctional 2-oxoglutarate metabolism enzyme: F1C12_07755. Alternatively: 2-Oxoglutarate + Enzyme N6-(lipoyl)lysine <=> [Dihydrolipoyllysine-residue succinyltransferase] S-succinyldihydrolipoyllysine + CO2 (R01700, EC 1.2.4.2). Catalysed by multifunctional 2-oxoglutarate metabolism enzyme: F1C12_07755.
5) [Dihydrolipoyllysine-residue succinyltransferase] S-succinyldihydrolipoyllysine => Succinyl-CoA + Enzyme N6-(dihydrolipoyl)lysine. Succinyl-CoA + Enzyme N6-(dihydrolipoyl)lysine <=> CoA + [Dihydrolipoyllysine-residue succinyltransferase] S-succinyldihydrolipoyllysine (R02570, EC 2.3.1.61). Catalysed by multifunctional 2-oxoglutarate metabolism enzyme: F1C12_07755.
6) Enzyme N6-(dihydrolipoyl)lysine <=> Enzyme N6-(lipoyl)lysine. Enzyme N6-(dihydrolipoyl)lysine + NAD+ <=> Enzyme N6-(lipoyl)lysine + NADH + H+ (R07618, EC 1.8.1.4). Catalysed by dihydrolipoyl dehydrogenase: lpdA (F1C12_01735).
7) Succinyl-CoA <=> Succinate. ATP + Succinate + CoA <=> ADP + Orthophosphate + Succinyl-CoA (R00405, EC 6.2.1.5). Catalysed by succinyl-CoA synthetase alpha subunit: sucD (F1C12_19845); succinyl-CoA synthetase beta subunit: sucC (F1C12_19840).
8) Succinate <=> Fumarate. Quinone + Succinate <=> Hydroquinone + Fumarate (R02164, EC 1.3.5.1). Catalysed by succinate dehydrogenase flavoprotein subunit: F1C12_08300; succinate dehydrogenase iron-sulfur subunit: F1C12_08305; succinate dehydrogenase cytochrome b subunit: sdhC (F1C12_08290); succinate dehydrogenase membrane anchor subunit: F1C12_08295.
9) Fumarate <=> (S)-Malate. (S)-Malate <=> Fumarate + H2O (R01082, EC 4.2.1.2). Catalysed by fumarate hydratase, class II: F1C12_00300.
10) (S)-Malate <=> Oxaloacetate. (S)-Malate + NAD+ <=> Oxaloacetate + NADH + H+ (R00342, EC 1.1.1.37). Catalysed by malate dehydrogenase: F1C12_17170. Alternatively: (S)-Malate + Quinone <=> Oxaloacetate + Hydroquinone (R00361, EC 1.1.5.4). Catalysed by malate dehydrogenase (quinone): F1C12_08620.

[Reaction sequence 2]
1) beta-D-Glucose 6-phosphate <=> D-Glucono-1,5-lactone 6-phosphate. beta-D-Glucose 6-phosphate + NADP+ <=> D-Glucono-1,5-lactone 6-phosphate + NADPH + H+ (R02736, EC 1.1.1.363, 1.1.1.49). Catalysed by glucose-6-phosphate 1-dehydrogenase: F1C12_02675, F1C12_05240. Alternatively: beta-D-Glucose 6-phosphate + NAD+ <=> D-Glucono-1,5-lactone 6-phosphate + NADH + H+ (R10907, EC 1.1.1.363). Catalysed by glucose-6-phosphate 1-dehydrogenase: F1C12_02675, F1C12_05240.
2) D-Glucono-1,5-lactone 6-phosphate <=> 6-Phospho-D-gluconate. D-Glucono-1,5-lactone 6-phosphate + H2O <=> 6-Phospho-D-gluconate (R02035, EC 3.1.1.31). Catalysed by 6-phosphogluconolactonase: pgl (F1C12_02665); 6-phosphogluconolactonase: F1C12_13950.
3) 6-Phospho-D-gluconate <=> D-Ribulose 5-phosphate. 6-Phospho-D-gluconate + NADP+ <=> D-Ribulose 5-phosphate + CO2 + NADPH + H+ (R01528, EC 1.1.1.44). Catalysed by 6-phosphogluconate dehydrogenase: gnd (F1C12_14500), gndA (F1C12_17590), gndA (F1C12_21525). Alternatively: 6-Phospho-D-gluconate + NAD+ <=> D-Ribulose 5-phosphate + CO2 + NADH + H+ (R10221, EC 1.1.1.343). Catalysed by 6-phosphogluconate dehydrogenase: gnd, gndA.
4) D-Ribulose 5-phosphate <=> D-Xylulose 5-phosphate (R01529, EC 5.1.3.1). Catalysed by ribulose-phosphate 3-epimerase: rpe (F1C12_02360).
5) From the product of step 3: D-Ribulose 5-phosphate <=> D-Ribose 5-phosphate. D-Ribose 5-phosphate <=> D-Ribulose 5-phosphate (R01056, EC 5.3.1.6). Catalysed by ribose 5-phosphate isomerase B: F1C12_04170, F1C12_10585.
6) D-Ribose 5-phosphate + D-Xylulose 5-phosphate <=> Sedoheptulose 7-phosphate + D-Glyceraldehyde 3-phosphate. Sedoheptulose 7-phosphate + D-Glyceraldehyde 3-phosphate <=> D-Ribose 5-phosphate + D-Xylulose 5-phosphate (R01641, EC 2.2.1.1). Catalysed by transketolase: F1C12_02690, F1C12_10460, F1C12_10465.
7) Sedoheptulose 7-phosphate + D-Glyceraldehyde 3-phosphate <=> D-Erythrose 4-phosphate + D-Fructose 6-phosphate (R08575, EC 2.2.1.2). Catalysed by transaldolase: tal (F1C12_00475), tal (F1C12_02685).
8) D-Erythrose 4-phosphate + D-Xylulose 5-phosphate <=> D-Fructose 6-phosphate + D-Glyceraldehyde 3-phosphate. D-Fructose 6-phosphate + D-Glyceraldehyde 3-phosphate <=> D-Erythrose 4-phosphate + D-Xylulose 5-phosphate (R01067, EC 2.2.1.1). Catalysed by transketolase: F1C12_02690, F1C12_10460, F1C12_10465.
9) D-Fructose 6-phosphate <=> alpha-D-Glucose 6-phosphate. alpha-D-Glucose 6-phosphate <=> D-Fructose 6-phosphate (R13199, EC 5.3.1.9). Catalysed by glucose-6-phosphate isomerase: F1C12_02680.
10) alpha-D-Glucose 6-phosphate <=> beta-D-Glucose 6-phosphate (R02739, EC 5.3.1.9). Catalysed by glucose-6-phosphate isomerase: F1C12_02680.

[Reaction sequence 3]
1) Pyruvate <=> (S)-2-Acetolactate. (S)-2-Acetolactate + CO2 <=> 2 Pyruvate (R00226, EC 2.2.1.6). Catalysed by acetolactate synthase I/II/III large subunit: F1C12_05180, F1C12_17085, F1C12_17515, F1C12_20455; acetolactate synthase I/III small subunit: ilvN (F1C12_05175).
2) (S)-2-Acetolactate <=> 3-Hydroxy-3-methyl-2-oxobutanoic acid (R05071, EC 1.1.1.86). Catalysed by ketol-acid reductoisomerase: ilvC (F1C12_05170).
3) 3-Hydroxy-3-methyl-2-oxobutanoic acid => (R)-2,3-Dihydroxy-3-methylbutanoate. (R)-2,3-Dihydroxy-3-methylbutanoate + NADP+ <=> 3-Hydroxy-3-methyl-2-oxobutanoic acid + NADPH + H+ (R04440, EC 1.1.1.86). Catalysed by ketol-acid reductoisomerase: ilvC.
Alternative to steps 2-3: (S)-2-Acetolactate => (R)-2,3-Dihydroxy-3-methylbutanoate. (R)-2,3-Dihydroxy-3-methylbutanoate + NADP+ <=> (S)-2-Acetolactate + NADPH + H+ (R04439, EC 1.1.1.86). Catalysed by ketol-acid reductoisomerase: ilvC.
4) (R)-2,3-Dihydroxy-3-methylbutanoate <=> 3-Methyl-2-oxobutanoic acid. (R)-2,3-Dihydroxy-3-methylbutanoate <=> 3-Methyl-2-oxobutanoic acid + H2O (R04441, EC 4.2.1.9). Catalysed by dihydroxy-acid dehydratase: ilvD (F1C12_05185), ilvD (F1C12_16530).
5) 3-Methyl-2-oxobutanoic acid <=> L-Valine. L-Valine + 2-Oxoglutarate <=> 3-Methyl-2-oxobutanoic acid + L-Glutamate (R01214, EC 2.6.1.42). Catalysed by branched-chain amino acid aminotransferase: F1C12_05125.
6) New starting compound: 2-Oxobutanoate <=> (S)-2-Aceto-2-hydroxybutanoate. Pyruvate + 2-Oxobutanoate <=> (S)-2-Aceto-2-hydroxybutanoate + CO2 (R08648, EC 2.2.1.6). Catalysed by acetolactate synthase I/II/III large subunit: F1C12_05180, F1C12_17085, F1C12_17515, F1C12_20455; acetolactate synthase I/III small subunit: ilvN.
7) (S)-2-Aceto-2-hydroxybutanoate <=> (R)-3-Hydroxy-3-methyl-2-oxopentanoate (R05069, EC 1.1.1.86). Catalysed by ketol-acid reductoisomerase: ilvC.
8) (R)-3-Hydroxy-3-methyl-2-oxopentanoate => (R)-2,3-Dihydroxy-3-methylpentanoate. (R)-2,3-Dihydroxy-3-methylpentanoate + NADP+ <=> (R)-3-Hydroxy-3-methyl-2-oxopentanoate + NADPH + H+ (R05068, EC 1.1.1.86). Catalysed by ketol-acid reductoisomerase: ilvC.
9) (R)-2,3-Dihydroxy-3-methylpentanoate <=> (S)-3-Methyl-2-oxopentanoic acid. (R)-2,3-Dihydroxy-3-methylpentanoate <=> (S)-3-Methyl-2-oxopentanoic acid + H2O (R05070, EC 4.2.1.9). Catalysed by dihydroxy-acid dehydratase: ilvD.
10) (S)-3-Methyl-2-oxopentanoic acid <=> L-Isoleucine. L-Isoleucine + 2-Oxoglutarate <=> (S)-3-Methyl-2-oxopentanoic acid + L-Glutamate (R02199, EC 2.6.1.42). Catalysed by branched-chain amino acid aminotransferase: F1C12_05125.

[Reaction sequence 4]
1) alpha-D-Glucose <=> alpha-D-Glucose 6-phosphate. ATP + alpha-D-Glucose <=> ADP + alpha-D-Glucose 6-phosphate (R01786, EC 2.7.1.2). Catalysed by glucokinase: F1C12_06310; glucokinase: F1C12_01295, F1C12_09250, F1C12_11370, F1C12_12380, F1C12_12440, F1C12_19980, F1C12_20025. Alternatively: Polyphosphate + alpha-D-Glucose <=> Polyphosphate + alpha-D-Glucose 6-phosphate (R02189, EC 2.7.1.63). Catalysed by polyphosphate glucokinase: F1C12_01620.
2) alpha-D-Glucose 6-phosphate <=> D-Fructose 6-phosphate. Reaction R13199 (F1C12_02680), as in step 9 of reaction sequence 2.
3) D-Fructose 6-phosphate <=> D-Fructose 1,6-bisphosphate. ATP + D-Fructose 6-phosphate <=> ADP + D-Fructose 1,6-bisphosphate (R00756, EC 2.7.1.11). Catalysed by ATP-dependent phosphofructokinase / diphosphate-dependent phosphofructokinase: F1C12_06235.
4) D-Fructose 1,6-bisphosphate <=> Glycerone phosphate + D-Glyceraldehyde 3-phosphate (R01068, EC 4.1.2.13). Catalysed by fructose-bisphosphate aldolase, class II: fbaA (F1C12_00345), F1C12_05865, F1C12_12390, F1C12_20015.
5) Glycerone phosphate <=> D-Glyceraldehyde 3-phosphate. D-Glyceraldehyde 3-phosphate <=> Glycerone phosphate (R01015, EC 5.3.1.1). Catalysed by triosephosphate isomerase (TIM): F1C12_02650.
6) D-Glyceraldehyde 3-phosphate <=> 3-Phospho-D-glyceroyl phosphate. D-Glyceraldehyde 3-phosphate + Orthophosphate + NAD+ <=> 3-Phospho-D-glyceroyl phosphate + NADH + H+ (R01061, EC 1.2.1.12). Catalysed by glyceraldehyde 3-phosphate dehydrogenase (phosphorylating): gap (F1C12_02640), gap (F1C12_06760), F1C12_15670.
7) 3-Phospho-D-glyceroyl phosphate <=> 3-Phospho-D-glycerate. ATP + 3-Phospho-D-glycerate <=> ADP + 3-Phospho-D-glyceroyl phosphate (R01512, EC 2.7.2.3). Catalysed by phosphoglycerate kinase: F1C12_02645.
8) 3-Phospho-D-glycerate <=> 2-Phospho-D-glycerate. 2-Phospho-D-glycerate <=> 3-Phospho-D-glycerate (R01518, EC 5.4.2.11). Catalysed by 2,3-bisphosphoglycerate-dependent phosphoglycerate mutase: F1C12_18050, F1C12_20290.
9) 2-Phospho-D-glycerate <=> Phosphoenolpyruvate. 2-Phospho-D-glycerate <=> Phosphoenolpyruvate + H2O (R00658, EC 4.2.1.11). Catalysed by enolase 1/2/3: F1C12_00115, F1C12_18065.
10) Phosphoenolpyruvate <=> Pyruvate. ATP + Pyruvate <=> ADP + Phosphoenolpyruvate (R00200, EC 2.7.1.40). Catalysed by pyruvate kinase: pyk (F1C12_02435).

[Reaction sequence 5]
1) 5-Phospho-alpha-D-ribose 1-diphosphate <=> 1-(5-Phospho-D-ribosyl)-ATP. 1-(5-Phospho-D-ribosyl)-ATP + Diphosphate <=> ATP + 5-Phospho-alpha-D-ribose 1-diphosphate (R01071, EC 2.4.2.17). Catalysed by ATP phosphoribosyltransferase: F1C12_02375.
2) 1-(5-Phospho-D-ribosyl)-ATP <=> Phosphoribosyl-AMP. 1-(5-Phospho-D-ribosyl)-ATP + H2O <=> Phosphoribosyl-AMP + Diphosphate (R04035, EC 3.6.1.31). Catalysed by phosphoribosyl-ATP pyrophosphohydrolase: F1C12_02370.
3) Phosphoribosyl-AMP <=> 5-(5-Phospho-D-ribosylaminoformimino)-1-(5-phosphoribosyl)-imidazole-4-carboxamide. Phosphoribosyl-AMP + H2O <=> 5-(5-Phospho-D-ribosylaminoformimino)-1-(5-phosphoribosyl)-imidazole-4-carboxamide (R04037, EC 3.5.4.19). Catalysed by phosphoribosyl-AMP cyclohydrolase: hisI (F1C12_02385).
4) 5-(5-Phospho-D-ribosylaminoformimino)-1-(5-phosphoribosyl)-imidazole-4-carboxamide <=> N-(5'-Phospho-D-1'-ribulosylformimino)-5-amino-1-(5''-phospho-D-ribosyl)-4-imidazolecarboxamide (R04640, EC 5.3.1.16). Catalysed by phosphoribosyl isomerase A: priA (F1C12_01035).
5) N-(5'-Phospho-D-1'-ribulosylformimino)-5-amino-1-(5''-phospho-D-ribosyl)-4-imidazolecarboxamide <=> D-erythro-1-(Imidazol-4-yl)glycerol 3-phosphate. N-(5'-Phospho-D-1'-ribulosylformimino)-5-amino-1-(5''-phospho-D-ribosyl)-4-imidazolecarboxamide + L-Glutamine <=> D-erythro-1-(Imidazol-4-yl)glycerol 3-phosphate + 1-(5'-Phosphoribosyl)-5-amino-4-imidazolecarboxamide + L-Glutamate (R04558, EC 4.3.2.10). Catalysed by imidazole glycerol-phosphate synthase subunit HisF: hisF (F1C12_02380); imidazole glycerol-phosphate synthase subunit HisH: hisH (F1C12_01030).
6) D-erythro-1-(Imidazol-4-yl)glycerol 3-phosphate <=> 3-(Imidazol-4-yl)-2-oxopropyl phosphate. D-erythro-1-(Imidazol-4-yl)glycerol 3-phosphate <=> 3-(Imidazol-4-yl)-2-oxopropyl phosphate + H2O (R03457, EC 4.2.1.19). Catalysed by imidazoleglycerol-phosphate dehydratase: hisB (F1C12_01025).
7) 3-(Imidazol-4-yl)-2-oxopropyl phosphate <=> L-Histidinol phosphate. L-Histidinol phosphate + 2-Oxoglutarate <=> 3-(Imidazol-4-yl)-2-oxopropyl phosphate + L-Glutamate (R03243, EC 2.6.1.9). Catalysed by histidinol-phosphate aminotransferase: F1C12_01020, F1C12_10385, F1C12_14675.
8) L-Histidinol phosphate <=> L-Histidinol. L-Histidinol phosphate + H2O <=> L-Histidinol + Orthophosphate (R03013, EC 3.1.3.15). Catalysed by histidinol-phosphatase: hisN (F1C12_05385).
9) L-Histidinol <=> L-Histidinal. L-Histidinol + NAD+ <=> L-Histidinal + NADH + H+ (R03012, EC 1.1.1.23). Catalysed by histidinol dehydrogenase: hisD (F1C12_01440).
10) L-Histidinal <=> L-Histidine. L-Histidinal + H2O + NAD+ <=> L-Histidine + NADH + H+ (R01163, EC 1.1.1.23). Catalysed by histidinol dehydrogenase: hisD.

[Reaction sequence 6 (genes listed for only part of it)]
1) 5-Phospho-alpha-D-ribose 1-diphosphate + L-Glutamine <=> 5-Phosphoribosylamine. 5-Phosphoribosylamine + Diphosphate + L-Glutamate <=> L-Glutamine + 5-Phospho-alpha-D-ribose 1-diphosphate + H2O (R01072, EC 2.4.2.14). Catalysed by amidophosphoribosyltransferase: F1C12_16685.
2) 5-Phosphoribosylamine <=> 5'-Phosphoribosylglycinamide. ATP + 5-Phosphoribosylamine + Glycine <=> ADP + Orthophosphate + 5'-Phosphoribosylglycinamide (R04144, EC 6.3.4.13). Catalysed by phosphoribosylamine---glycine ligase: purD (F1C12_16670).
3) 5'-Phosphoribosylglycinamide <=> 5'-Phosphoribosyl-N-formylglycinamide. 10-Formyltetrahydrofolate + 5'-Phosphoribosylglycinamide <=> Tetrahydrofolate + 5'-Phosphoribosyl-N-formylglycinamide (R04325, EC 2.1.2.2). Catalysed by phosphoribosylglycinamide formyltransferase 1: F1C12_19860.
4) 5'-Phosphoribosyl-N-formylglycinamide <=> 2-(Formamido)-N1-(5'-phosphoribosyl)acetamidine. ATP + 5'-Phosphoribosyl-N-formylglycinamide + L-Glutamine + H2O <=> ADP + Orthophosphate + 2-(Formamido)-N1-(5'-phosphoribosyl)acetamidine + L-Glutamate (R04463, EC 6.3.5.3). Catalysed by phosphoribosylformylglycinamidine synthase subunit PurS: purS (F1C12_16550); phosphoribosylformylglycinamidine synthase subunit PurQ / glutaminase: purQ (F1C12_16545); phosphoribosylformylglycinamidine synthase subunit PurL: purL (F1C12_16510).
5) 2-(Formamido)-N1-(5'-phosphoribosyl)acetamidine <=> Aminoimidazole ribotide. ATP + 2-(Formamido)-N1-(5'-phosphoribosyl)acetamidine <=> ADP + Orthophosphate + Aminoimidazole ribotide (R04208, EC 6.3.3.1). Catalysed by phosphoribosylformylglycinamidine cyclo-ligase: F1C12_16690.
6) Aminoimidazole ribotide <=> 5-Carboxyamino-1-(5-phospho-D-ribosyl)imidazole. ATP + Aminoimidazole ribotide + HCO3- <=> ADP + Orthophosphate + 5-Carboxyamino-1-(5-phospho-D-ribosyl)imidazole (R07404, EC 6.3.4.18). Catalysed by 5-(carboxyamino)imidazole ribonucleotide synthase: F1C12_08140.
7) 5-Carboxyamino-1-(5-phospho-D-ribosyl)imidazole <=> 1-(5-Phospho-D-ribosyl)-5-amino-4-imidazolecarboxylate (R07405, EC 5.4.99.18). Catalysed by 5-(carboxyamino)imidazole ribonucleotide mutase: purE (F1C12_08135).
8) 1-(5-Phospho-D-ribosyl)-5-amino-4-imidazolecarboxylate <=> 1-(5'-Phosphoribosyl)-5-amino-4-(N-succinocarboxamide)-imidazole. Reaction R04591.
9) 1-(5'-Phosphoribosyl)-5-amino-4-(N-succinocarboxamide)-imidazole <=> 1-(5'-Phosphoribosyl)-5-amino-4-imidazolecarboxamide. 1-(5'-Phosphoribosyl)-5-amino-4-(N-succinocarboxamide)-imidazole <=> Fumarate + 1-(5'-Phosphoribosyl)-5-amino-4-imidazolecarboxamide (R04559, EC 4.3.2.2). Catalysed by adenylosuccinate lyase: purB (F1C12_14660).
10) 1-(5'-Phosphoribosyl)-5-amino-4-imidazolecarboxamide <=> 1-(5'-Phosphoribosyl)-5-formamido-4-imidazolecarboxamide. 10-Formyltetrahydrofolate + 1-(5'-Phosphoribosyl)-5-amino-4-imidazolecarboxamide <=> Tetrahydrofolate + 1-(5'-Phosphoribosyl)-5-formamido-4-imidazolecarboxamide (R04560, EC 2.1.2.3). Catalysed by phosphoribosylaminoimidazolecarboxamide formyltransferase / IMP cyclohydrolase: purH (F1C12_19865).
11) 1-(5'-Phosphoribosyl)-5-formamido-4-imidazolecarboxamide <=> IMP. IMP + H2O <=> 1-(5'-Phosphoribosyl)-5-formamido-4-imidazolecarboxamide (R01127, EC 3.5.4.10). Catalysed by phosphoribosylaminoimidazolecarboxamide formyltransferase / IMP cyclohydrolase: purH.

[Reaction sequence 7]
1) L-Aspartate <=> 4-Phospho-L-aspartate. ATP + L-Aspartate <=> ADP + 4-Phospho-L-aspartate (R00480, EC 2.7.2.4). Catalysed by aspartate kinase: F1C12_08640.
2) 4-Phospho-L-aspartate <=> L-Aspartate 4-semialdehyde. L-Aspartate 4-semialdehyde + Orthophosphate + NADP+ <=> 4-Phospho-L-aspartate + NADPH + H+ (R02291, EC 1.2.1.11). Catalysed by aspartate-semialdehyde dehydrogenase: F1C12_08635.
3) L-Aspartate 4-semialdehyde <=> (2S,4S)-4-Hydroxy-2,3,4,5-tetrahydrodipicolinate. L-Aspartate 4-semialdehyde + Pyruvate <=> (2S,4S)-4-Hydroxy-2,3,4,5-tetrahydrodipicolinate + H2O (R10147, EC 4.3.3.7). Catalysed by 4-hydroxy-tetrahydrodipicolinate synthase: dapA (F1C12_00905), F1C12_10955, F1C12_12435.
4) (2S,4S)-4-Hydroxy-2,3,4,5-tetrahydrodipicolinate <=> 2,3,4,5-Tetrahydrodipicolinate. 2,3,4,5-Tetrahydrodipicolinate + NAD+ + H2O <=> (2S,4S)-4-Hydroxy-2,3,4,5-tetrahydrodipicolinate + NADH + H+ (R04198, EC 1.17.1.8). Catalysed by 4-hydroxy-tetrahydrodipicolinate reductase: F1C12_00875. Alternatively: 2,3,4,5-Tetrahydrodipicolinate + NADP+ + H2O <=> (2S,4S)-4-Hydroxy-2,3,4,5-tetrahydrodipicolinate + NADPH + H+ (R04199, EC 1.17.1.8). Catalysed by 4-hydroxy-tetrahydrodipicolinate reductase: F1C12_00875.
5) 2,3,4,5-Tetrahydrodipicolinate <=> N-Succinyl-2-L-amino-6-oxoheptanedioate. Succinyl-CoA + 2,3,4,5-Tetrahydrodipicolinate + H2O <=> CoA + N-Succinyl-2-L-amino-6-oxoheptanedioate (R04365, EC 2.3.1.117). Catalysed by 2,3,4,5-tetrahydropyridine-2,6-dicarboxylate N-succinyltransferase: dapD (F1C12_05930).
6) N-Succinyl-2-L-amino-6-oxoheptanedioate <=> N-Succinyl-LL-2,6-diaminoheptanedioate. N-Succinyl-LL-2,6-diaminoheptanedioate + 2-Oxoglutarate <=> N-Succinyl-2-L-amino-6-oxoheptanedioate + L-Glutamate (R04475, EC 2.6.1.17). Catalysed by acetylornithine/N-succinyldiaminopimelate aminotransferase: F1C12_07500; N-succinyldiaminopimelate aminotransferase: F1C12_05680.
7) N-Succinyl-LL-2,6-diaminoheptanedioate <=> LL-2,6-Diaminoheptanedioate. N-Succinyl-LL-2,6-diaminoheptanedioate + H2O <=> Succinate + LL-2,6-Diaminoheptanedioate (R02734, EC 3.5.1.18). Catalysed by succinyl-diaminopimelate desuccinylase: F1C12_05925.
8) LL-2,6-Diaminoheptanedioate <=> meso-2,6-Diaminoheptanedioate (R02735, EC 5.1.1.7). Catalysed by diaminopimelate epimerase: F1C12_00980.
9) meso-2,6-Diaminoheptanedioate <=> L-Lysine. meso-2,6-Diaminoheptanedioate <=> L-Lysine + CO2 (R00451, EC 4.1.1.20). Catalysed by diaminopimelate decarboxylase: lysA (F1C12_06555), lysA (F1C12_10700), F1C12_17265.

[Reaction sequence 8]
1) GTP <=> 2,5-Diamino-6-(5-phospho-D-ribosylamino)pyrimidin-4(3H)-one. GTP + 4 H2O <=> Formate + 2,5-Diamino-6-(5-phospho-D-ribosylamino)pyrimidin-4(3H)-one + 2 Orthophosphate (R00425, EC 3.5.4.25). Catalysed by 3,4-dihydroxy 2-butanone 4-phosphate synthase / GTP cyclohydrolase II: ribA (F1C12_08385).
2) 2,5-Diamino-6-(5-phospho-D-ribosylamino)pyrimidin-4(3H)-one <=> 5-Amino-6-(5'-phosphoribosylamino)uracil. 2,5-Diamino-6-(5-phospho-D-ribosylamino)pyrimidin-4(3H)-one + H2O <=> 5-Amino-6-(5'-phosphoribosylamino)uracil + Ammonia (R03459, EC 3.5.4.26). Catalysed by diaminohydroxyphosphoribosylaminopyrimidine deaminase / 5-amino-6-(5-phosphoribosylamino)uracil reductase: ribD (F1C12_08375).
3) 5-Amino-6-(5'-phosphoribosylamino)uracil <=> 5-Amino-6-(5'-phospho-D-ribitylamino)uracil. 5-Amino-6-(5'-phospho-D-ribitylamino)uracil + NADP+ <=> 5-Amino-6-(5'-phosphoribosylamino)uracil + NADPH + H+ (R03458, EC 1.1.1.193). Catalysed by diaminohydroxyphosphoribosylaminopyrimidine deaminase / 5-amino-6-(5-phosphoribosylamino)uracil reductase: ribD.
4) 5-Amino-6-(5'-phospho-D-ribitylamino)uracil <=> 5-Amino-6-(1-D-ribitylamino)uracil. 5-Amino-6-(5'-phospho-D-ribitylamino)uracil + H2O <=> 5-Amino-6-(1-D-ribitylamino)uracil + Orthophosphate (R07280, EC 3.1.3.104). Catalysed by 5-amino-6-(5-phospho-D-ribitylamino)uracil phosphatase: F1C12_13165.
5) New starting compound: D-Ribulose 5-phosphate <=> L-3,4-Dihydroxybutan-2-one 4-phosphate. D-Ribulose 5-phosphate <=> L-3,4-Dihydroxybutan-2-one 4-phosphate + Formate (R07281, EC 4.1.99.12). Catalysed by 3,4-dihydroxy 2-butanone 4-phosphate synthase / GTP cyclohydrolase II: ribA.
6) 5-Amino-6-(1-D-ribitylamino)uracil + L-3,4-Dihydroxybutan-2-one 4-phosphate <=> 6,7-Dimethyl-8-(D-ribityl)lumazine. 5-Amino-6-(1-D-ribitylamino)uracil + L-3,4-Dihydroxybutan-2-one 4-phosphate <=> 6,7-Dimethyl-8-(D-ribityl)lumazine + 2 H2O + Orthophosphate (R04457, EC 2.5.1.78). Catalysed by 6,7-dimethyl-8-ribityllumazine synthase: F1C12_08390.
7) 6,7-Dimethyl-8-(D-ribityl)lumazine <=> Riboflavin. 2 6,7-Dimethyl-8-(D-ribityl)lumazine <=> Riboflavin + 5-Amino-6-(1-D-ribitylamino)uracil (R00066, EC 2.5.1.9). Catalysed by riboflavin synthase: F1C12_08380.
8) Riboflavin <=> FMN. ATP + Riboflavin <=> ADP + FMN (R00549, EC 2.7.1.26). Catalysed by riboflavin kinase / FMN adenylyltransferase: F1C12_06320.
9) FMN <=> FAD. ATP + FMN <=> Diphosphate + FAD (R00161, EC 2.7.7.2). Catalysed by riboflavin kinase / FMN adenylyltransferase: F1C12_06320.

[Reaction sequence 9]
1) Oxaloacetate <=> Phosphoenolpyruvate. GTP + Oxaloacetate <=> GDP + Phosphoenolpyruvate + CO2 (R00431, EC 4.1.1.32). Catalysed by phosphoenolpyruvate carboxykinase (GTP): F1C12_08425. Alternatively: ITP + Oxaloacetate <=> IDP + Phosphoenolpyruvate + CO2 (R00726, EC 4.1.1.32). Catalysed by phosphoenolpyruvate carboxykinase (GTP): F1C12_08425.
2) Phosphoenolpyruvate <=> 2-Phospho-D-glycerate. Reaction R00658 (F1C12_00115, F1C12_18065), as in step 9 of reaction sequence 4.
3) 2-Phospho-D-glycerate <=> 3-Phospho-D-glycerate. Reaction R01518 (F1C12_18050, F1C12_20290), as in step 8 of reaction sequence 4.
4) 3-Phospho-D-glycerate <=> 3-Phospho-D-glyceroyl phosphate. Reaction R01512 (F1C12_02645), as in step 7 of reaction sequence 4.
5) 3-Phospho-D-glyceroyl phosphate <=> D-Glyceraldehyde 3-phosphate. Reaction R01061 (gap, F1C12_15670), as in step 6 of reaction sequence 4.
6) D-Glyceraldehyde 3-phosphate <=> Glycerone phosphate. Reaction R01015 (F1C12_02650), as in step 5 of reaction sequence 4.
7) Glycerone phosphate + D-Glyceraldehyde 3-phosphate <=> D-Fructose 1,6-bisphosphate. Reaction R01068 (fbaA, F1C12_05865, F1C12_12390, F1C12_20015), as in step 4 of reaction sequence 4.
8) D-Fructose 1,6-bisphosphate <=> D-Fructose 6-phosphate. D-Fructose 1,6-bisphosphate + H2O <=> D-Fructose 6-phosphate + Orthophosphate (R00762, EC 3.1.3.11). Catalysed by fructose-1,6-bisphosphatase II: glpX (F1C12_00350), glpX (F1C12_17450).

[Reaction sequence 10 (genes listed for only part of it)]
1) L-Aspartate <=> 4-Phospho-L-aspartate. Reaction R00480 (F1C12_08640), as in step 1 of reaction sequence 7.
2) 4-Phospho-L-aspartate <=> L-Aspartate 4-semialdehyde. Reaction R02291 (F1C12_08635), as in step 2 of reaction sequence 7.
3) L-Aspartate 4-semialdehyde <=> L-Homoserine. L-Homoserine + NAD+ <=> L-Aspartate 4-semialdehyde + NADH + H+ (R01773, EC 1.1.1.3). Catalysed by homoserine dehydrogenase: F1C12_06550. Alternatively: L-Homoserine + NADP+ <=> L-Aspartate 4-semialdehyde + NADPH + H+ (R01775, EC 1.1.1.3). Catalysed by homoserine dehydrogenase: F1C12_06550.
4) L-Homoserine <=> O-Succinyl-L-homoserine. Succinyl-CoA + L-Homoserine <=> CoA + O-Succinyl-L-homoserine (R01777, EC 2.3.1.46). Catalysed by homoserine O-acetyltransferase/O-succinyltransferase: F1C12_07675.
5) O-Succinyl-L-homoserine <=> L-Cystathionine. O-Succinyl-L-homoserine + L-Cysteine <=> L-Cystathionine + Succinate (R03260, EC 2.5.1.48). Catalysed by cystathionine gamma-synthase: F1C12_09125.
6) From the product of step 3: L-Homoserine <=> O-Phospho-L-homoserine. ATP + L-Homoserine <=> ADP + O-Phospho-L-homoserine (R01771, EC 2.7.1.39). Catalysed by homoserine kinase: F1C12_06540.
7) O-Phospho-L-homoserine <=> L-Cystathionine. Reaction R13363.
8) L-Cystathionine <=> L-Homocysteine. L-Cystathionine + H2O <=> L-Homocysteine + Ammonia + Pyruvate (R01286, EC 4.4.1.13). Catalysed by cysteine-S-conjugate beta-lyase: F1C12_01945, F1C12_19765.
9) L-Homocysteine <=> L-Methionine. 5-Methyltetrahydropteroyltri-L-glutamate + L-Homocysteine <=> Tetrahydropteroyltri-L-glutamate + L-Methionine (R04405, EC 2.1.1.14). Catalysed by 5-methyltetrahydropteroyltriglutamate--homocysteine methyltransferase: metE (F1C12_01000).

[Reaction sequence 11]
1) D-Glyceraldehyde 3-phosphate + Pyruvate <=> 1-Deoxy-D-xylulose 5-phosphate. Pyruvate + D-Glyceraldehyde 3-phosphate <=> 1-Deoxy-D-xylulose 5-phosphate + CO2 (R05636, EC 2.2.1.7). Catalysed by 1-deoxy-D-xylulose-5-phosphate synthase: dxs (F1C12_01840).
2) 1-Deoxy-D-xylulose 5-phosphate <=> 2-C-Methyl-D-erythritol 4-phosphate. 2-C-Methyl-D-erythritol 4-phosphate + NADP+ <=> 1-Deoxy-D-xylulose 5-phosphate + NADPH + H+ (R05688, EC 1.1.1.267). Catalysed by 1-deoxy-D-xylulose-5-phosphate reductoisomerase: F1C12_03035.
3) 2-C-Methyl-D-erythritol 4-phosphate <=> 4-(Cytidine 5'-diphospho)-2-C-methyl-D-erythritol. 2-C-Methyl-D-erythritol 4-phosphate + CTP <=> 4-(Cytidine 5'-diphospho)-2-C-methyl-D-erythritol + Diphosphate (R05633, EC 2.7.7.60). Catalysed by 2-C-methyl-D-erythritol 4-phosphate cytidylyltransferase / 2-C-methyl-D-erythritol 2,4-cyclodiphosphate synthase: F1C12_20385.
4) 4-(Cytidine 5'-diphospho)-2-C-methyl-D-erythritol <=> 2-Phospho-4-(cytidine 5'-diphospho)-2-C-methyl-D-erythritol. 4-(Cytidine 5'-diphospho)-2-C-methyl-D-erythritol + ATP <=> 2-Phospho-4-(cytidine 5'-diphospho)-2-C-methyl-D-erythritol + ADP (R05634, EC 2.7.1.148). Catalysed by 4-diphosphocytidyl-2-C-methyl-D-erythritol kinase: F1C12_21460.
5) 2-Phospho-4-(cytidine 5'-diphospho)-2-C-methyl-D-erythritol <=> 2-C-Methyl-D-erythritol 2,4-cyclodiphosphate. 2-Phospho-4-(cytidine 5'-diphospho)-2-C-methyl-D-erythritol <=> 2-C-Methyl-D-erythritol 2,4-cyclodiphosphate + CMP (R05637, EC 4.6.1.12). Catalysed by 2-C-methyl-D-erythritol 4-phosphate cytidylyltransferase / 2-C-methyl-D-erythritol 2,4-cyclodiphosphate synthase: F1C12_20385.
6) 2-C-Methyl-D-erythritol 2,4-cyclodiphosphate <=> 1-Hydroxy-2-methyl-2-butenyl 4-diphosphate. 2-C-Methyl-D-erythritol 2,4-cyclodiphosphate + 2 Reduced ferredoxin <=> 1-Hydroxy-2-methyl-2-butenyl 4-diphosphate + H2O + 2 Oxidized ferredoxin (R08689, EC 1.17.7.1). Catalysed by (E)-4-hydroxy-3-methylbut-2-enyl-diphosphate synthase: ispG (F1C12_03045). Alternatively: 1-Hydroxy-2-methyl-2-butenyl 4-diphosphate + H2O + Oxidized flavodoxin <=> 2-C-Methyl-D-erythritol 2,4-cyclodiphosphate + Reduced flavodoxin (R10859, EC 1.17.7.3). Catalysed by (E)-4-hydroxy-3-methylbut-2-enyl-diphosphate synthase: ispG.
7) 1-Hydroxy-2-methyl-2-butenyl 4-diphosphate <=> Isopentenyl diphosphate. 1-Hydroxy-2-methyl-2-butenyl 4-diphosphate + 2 Reduced ferredoxin + 2 H+ <=> Isopentenyl diphosphate + 2 Oxidized ferredoxin + H2O (R05884, EC 1.17.7.4). Catalysed by 4-hydroxy-3-methylbut-2-en-1-yl diphosphate reductase: F1C12_00325.
8) Isopentenyl diphosphate <=> Dimethylallyl diphosphate (R01123, EC 5.3.3.2). Catalysed by isopentenyl-diphosphate Delta-isomerase: F1C12_15905.

[Reaction sequence 12]
1) ADP <=> dADP. dADP + Thioredoxin disulfide + H2O <=> Thioredoxin + ADP (R02017, EC 1.17.4.1). Catalysed by ribonucleoside-diphosphate reductase alpha chain: F1C12_21160; ribonucleoside-diphosphate reductase beta chain: F1C12_21170.
2) dADP <=> dATP. ATP + dADP <=> ADP + dATP (R01137, EC 2.7.4.6). Catalysed by nucleoside-diphosphate kinase: F1C12_04010.
3) New starting compound: GDP <=> dGDP. dGDP + Thioredoxin disulfide + H2O <=> GDP + Thioredoxin (R02019, EC 1.17.4.1). Catalysed by ribonucleoside-diphosphate reductase alpha chain: F1C12_21160; ribonucleoside-diphosphate reductase beta chain: F1C12_21170.
4) dGDP <=> dGTP. ATP + dGDP <=> ADP + dGTP (R01857, EC 2.7.4.6). Catalysed by nucleoside-diphosphate kinase: F1C12_04010.
5) New starting compound: CDP <=> dCDP. dCDP + Thioredoxin disulfide + H2O <=> Thioredoxin + CDP (R02024, EC 1.17.4.1). Catalysed by ribonucleoside-diphosphate reductase alpha chain: F1C12_21160; ribonucleoside-diphosphate reductase beta chain: F1C12_21170.
6) dCDP <=> dCTP. ATP + dCDP <=> ADP + dCTP (R02326, EC 2.7.4.6). Catalysed by nucleoside-diphosphate kinase: F1C12_04010.

Name of this pathway: Metabolic pathways - Leifsonia shinshuensis
KEGG pathway lse01100
Class: Pathway map
